One subsystem of model_modified (SysBioChalmers/EnzymeConstrained_humanModels), a genome-scale metabolic model of Homo sapiens: 112 reactions and 8 genes.

1. HMR_0161, EC 2.3.1.7
   CoA + O-butanoylcarnitine <-> butyryl-CoA + L-carnitine  (mitochondria)
   Genes: CRAT or CPT2
   Evidence: PMID 12133002, 4475632, 5810070

2. HMR_0160
   L-carnitine [cytosol] + O-butanoylcarnitine [mitochondria] <-> L-carnitine [mitochondria] + O-butanoylcarnitine [cytosol]
   Genes: SLC25A20
   Evidence: PMID 14598172, 18406340, 6361812, 8132483, 1735445, 1988962, 2351134, 2355017, 7892212

3. HMR_0162
   L-carnitine [mitochondria] + L-octanoylcarnitine [cytosol] <-> L-carnitine [cytosol] + L-octanoylcarnitine [mitochondria]
   Genes: SLC25A20
   Evidence: PMID 14598172, 18406340, 6361812, 8132483, 1735445, 1988962, 2351134, 2355017, 7892212

4. HMR_2596
   L-carnitine [cytosol] + O-propanoylcarnitine [mitochondria] <-> L-carnitine [mitochondria] + O-propanoylcarnitine [cytosol]
   Genes: SLC25A20 or SLC25A29
   Evidence: PMID 14598172, 18406340, 6361812, 8132483, 1735445, 1988962, 2351134, 2355017, 7892212

5. HMR_0163, EC 2.3.1.137
   CoA + L-octanoylcarnitine <-> L-carnitine + octanoyl-CoA  (mitochondria)
   Genes: CROT
   Evidence: PMID 1735445, 1988962, 2355017, 6361812, 7892212

6. HMR_2592
   L-carnitine [mitochondria] + O-acetylcarnitine [cytosol] -> L-carnitine [cytosol] + O-acetylcarnitine [mitochondria]
   Genes: SLC25A20 or SLC25A29
   Evidence: PMID 14598172, 18406340, 6361812, 8132483, 1735445, 1988962, 2351134, 2355017, 7892212

7. HMR 2603
   dodecanoylcarnitine [mitochondria] + L-carnitine [cytosol] <-> dodecanoylcarnitine [cytosol] + L-carnitine [mitochondria]
   Genes: SLC22A9 or SLC22A1 or SLC25A20 or SLC25A29 or SLC22A4

8. HMR_2593, EC 2.3.1.7
   CoA + O-acetylcarnitine <-> acetyl-CoA + L-carnitine  (mitochondria)
   Genes: CRAT or CPT2
   Evidence: PMID 14598172, 2351134, 6361812, 8132483

9. HMR_2598, EC 2.3.1.7
   CoA + O-propanoylcarnitine <-> L-carnitine + propanoyl-CoA  (mitochondria)
   Genes: CRAT or CPT2
   Evidence: PMID 12133002, 4475632, 5810070

10. HMR_2600
   L-carnitine [mitochondria] + malonyl-carnitin [cytosol] -> L-carnitine [cytosol] + malonyl-carnitin [mitochondria]
   Genes: SLC22A9 or SLC22A1 or SLC25A20 or SLC25A29 or SLC22A4
   Evidence: PMID 14598172, 18406340, 6361812, 8132483, 1735445, 1988962, 2351134, 2355017, 7892212

11. HMR_2606
   L-carnitine [cytosol] + tridecanoylcarnitine [mitochondria] <-> L-carnitine [mitochondria] + tridecanoylcarnitine [cytosol]
   Genes: SLC22A9 or SLC22A1 or SLC25A20 or SLC25A29 or SLC22A4

12. HMR_2601, EC 2.3.1.7
   CoA + malonyl-carnitin <-> L-carnitine + malonyl-CoA  (mitochondria)
   Genes: CRAT or CPT2
   Evidence: PMID 1735445, 1988962, 2355017, 6361812, 7892212

13. Carnitine O-Acetyltransferase, EC 2.3.1.7
   CoA + dodecanoylcarnitine <-> lauroyl-CoA + L-carnitine  (mitochondria)
   Genes: CRAT or CPT2

14. HMR_2607, EC 2.3.1.7
   CoA + tridecanoylcarnitine <-> L-carnitine + tridecanoyl-CoA  (mitochondria)
   Genes: CRAT or CPT2

15. HMR 2609
   L-carnitine [cytosol] + tetradecanoylcarnitine [mitochondria] <-> L-carnitine [mitochondria] + tetradecanoylcarnitine [cytosol]
   Genes: SLC22A9 or SLC22A1 or SLC25A20 or SLC25A29 or SLC22A4

16. Carnitine O-Acetyltransferase, EC 2.3.1.7
   CoA + tetradecanoylcarnitine <-> L-carnitine + myristoyl-CoA  (mitochondria)
   Genes: CRAT or CPT2

17. HMR_2612
   L-carnitine [cytosol] + tetradecenoylcarnitine(5) [mitochondria] <-> L-carnitine [mitochondria] + tetradecenoylcarnitine(5) [cytosol]
   Genes: SLC22A9 or SLC22A1 or SLC25A20 or SLC25A29 or SLC22A4

18. Carnitine O-Acetyltransferase, EC 2.3.1.7
   (9E)-tetradecenoyl-CoA + L-carnitine <-> CoA + tetradecenoylcarnitine(5)  (mitochondria)
   Genes: CRAT or CPT2

19. HMR_2616
   L-carnitine [cytosol] + tetradecenoylcarnitine(7) [mitochondria] <-> L-carnitine [mitochondria] + tetradecenoylcarnitine(7) [cytosol]
   Genes: SLC22A9 or SLC22A1 or SLC25A20 or SLC25A29 or SLC22A4

20. HMR_2618, EC 2.3.1.7
   (7Z)-tetradecenoyl-CoA + L-carnitine <-> CoA + tetradecenoylcarnitine(7)  (mitochondria)
   Genes: CRAT or CPT2

21. HMR 2621
   L-carnitine [cytosol] + tetradecenoylcarnitine(9) [mitochondria] <-> L-carnitine [mitochondria] + tetradecenoylcarnitine(9) [cytosol]
   Genes: SLC22A9 or SLC22A1 or SLC25A20 or SLC25A29 or SLC22A4

22. Carnitine O-Acetyltransferase, EC 2.3.1.7
   5-tetradecenoyl-CoA + L-carnitine <-> CoA + tetradecenoylcarnitine(9)  (mitochondria)
   Genes: CRAT or CPT2

23. HMR 2624
   L-carnitine [cytosol] + pentadecanoylcarnitine [mitochondria] <-> L-carnitine [mitochondria] + pentadecanoylcarnitine [cytosol]
   Genes: SLC22A9 or SLC22A1 or SLC25A20 or SLC25A29 or SLC22A4

24. HMR_2625, EC 2.3.1.7
   CoA + pentadecanoylcarnitine <-> L-carnitine + pentadecanoyl-CoA  (mitochondria)
   Genes: CRAT or CPT2

25. HMR_2629
   L-carnitine [cytosol] + L-palmitoylcarnitine [mitochondria] <-> L-carnitine [mitochondria] + L-palmitoylcarnitine [cytosol]
   Genes: SLC22A9 or SLC22A1 or SLC25A20 or SLC25A29 or SLC22A4
   Evidence: PMID 14598172, 18406340, 6361812, 8132483, 1735445, 1988962, 2351134, 2355017, 7892212, 9399886

26. HMR_2630, EC 2.3.1.7
   CoA + L-palmitoylcarnitine <-> L-carnitine + palmitoyl-CoA  (mitochondria)
   Genes: CRAT or CPT2
   Evidence: PMID 1735445, 1988962, 2355017, 6361812, 7892212, 7711730

27. HMR 2634
   hexadecenoylcarnitine(9) [mitochondria] + L-carnitine [cytosol] <-> hexadecenoylcarnitine(9) [cytosol] + L-carnitine [mitochondria]
   Genes: SLC22A9 or SLC22A1 or SLC25A20 or SLC25A29 or SLC22A4

28. Carnitine O-Acetyltransferase, EC 2.3.1.7
   7-hexadecenoyl-CoA + L-carnitine <-> CoA + hexadecenoylcarnitine(9)  (mitochondria)
   Genes: CRAT or CPT2

29. HMR_2638
   L-carnitine [cytosol] + palmitoleoyl-carnitine [mitochondria] <-> L-carnitine [mitochondria] + palmitoleoyl-carnitine [cytosol]
   Genes: SLC22A9 or SLC22A1 or SLC25A20 or SLC25A29 or SLC22A4
   Evidence: PMID 14598172, 18406340, 6361812, 8132483, 1735445, 1988962, 2351134, 2355017, 7892212

30. HMR_2640, EC 2.3.1.7
   CoA + palmitoleoyl-carnitine <-> L-carnitine + palmitoleoyl-CoA  (mitochondria)
   Genes: CRAT or CPT2
   Evidence: PMID 1735445, 1988962, 2355017, 6361812, 7892212

31. HMR 2644
   heptadecanoylcarnitine [mitochondria] + L-carnitine [cytosol] <-> heptadecanoylcarnitine [cytosol] + L-carnitine [mitochondria]
   Genes: SLC22A9 or SLC22A1 or SLC25A20 or SLC25A29 or SLC22A4

32. HMR_2646, EC 2.3.1.7
   CoA + heptadecanoylcarnitine <-> heptadecanoyl-CoA + L-carnitine  (mitochondria)
   Genes: CRAT or CPT2

33. HMR 2649
   heptadecenoylcarnitine(7) [mitochondria] + L-carnitine [cytosol] <-> heptadecenoylcarnitine(7) [cytosol] + L-carnitine [mitochondria]
   Genes: SLC22A9 or SLC22A1 or SLC25A20 or SLC25A29 or SLC22A4

34. Carnitine O-Acetyltransferase, EC 2.3.1.7
   (10Z)-heptadecenoyl-CoA + L-carnitine <-> CoA + heptadecenoylcarnitine(7)  (mitochondria)
   Genes: CRAT or CPT2

35. HMR 2652
   heptadecenoylcarnitine(8) [mitochondria] + L-carnitine [cytosol] <-> heptadecenoylcarnitine(8) [cytosol] + L-carnitine [mitochondria]
   Genes: SLC22A9 or SLC22A1 or SLC25A20 or SLC25A29 or SLC22A4

36. Carnitine O-Acetyltransferase, EC 2.3.1.7
   9-heptadecenoyl-CoA + L-carnitine <-> CoA + heptadecenoylcarnitine(8)  (mitochondria)
   Genes: CRAT or CPT2

37. HMR_2655
   L-carnitine [cytosol] + stearoylcarnitine [mitochondria] <-> L-carnitine [mitochondria] + stearoylcarnitine [cytosol]
   Genes: SLC22A9 or SLC22A1 or SLC25A20 or SLC25A29 or SLC22A4

38. HMR_2656, EC 2.3.1.7
   CoA + stearoylcarnitine <-> L-carnitine + stearoyl-CoA  (mitochondria)
   Genes: CRAT or CPT2

39. HMR_2658
   L-carnitine [cytosol] + octadecenoylcarnitine(5) [mitochondria] <-> L-carnitine [mitochondria] + octadecenoylcarnitine(5) [cytosol]
   Genes: SLC22A9 or SLC22A1 or SLC25A20 or SLC25A29 or SLC22A4

40. Carnitine O-Acetyltransferase, EC 2.3.1.7
   (13Z)-octadecenoyl-CoA + L-carnitine <-> CoA + octadecenoylcarnitine(5)  (mitochondria)
   Genes: CRAT or CPT2

41. HMR 2661
   L-carnitine [cytosol] + octadecenoylcarnitine(7) [mitochondria] <-> L-carnitine [mitochondria] + octadecenoylcarnitine(7) [cytosol]
   Genes: SLC22A9 or SLC22A1 or SLC25A20 or SLC25A29 or SLC22A4

42. HMR_2662, EC 2.3.1.7
   CoA + octadecenoylcarnitine(7) <-> cis-vaccenoyl-CoA + L-carnitine  (mitochondria)
   Genes: CRAT or CPT2

43. HMR_2664
   L-carnitine [cytosol] + L-oleoylcarnitine [mitochondria] <-> L-carnitine [mitochondria] + L-oleoylcarnitine [cytosol]
   Genes: SLC22A9 or SLC22A1 or SLC25A20 or SLC25A29 or SLC22A4
   Evidence: PMID 14598172, 18406340, 6361812, 8132483, 1735445, 1988962, 2351134, 2355017, 7892212

44. HMR_2665, EC 2.3.1.7
   CoA + L-oleoylcarnitine <-> L-carnitine + oleoyl-CoA  (mitochondria)
   Genes: CRAT or CPT2
   Evidence: PMID 1735445, 1988962, 2355017, 6361812, 7892212

45. HMR 2667
   (9E)-octadecenoylcarnitine [cytosol] + L-carnitine [mitochondria] <-> (9E)-octadecenoylcarnitine [mitochondria] + L-carnitine [cytosol]
   Genes: SLC22A9 or SLC22A1 or SLC25A20 or SLC25A29 or SLC22A4

46. Carnitine O-Acetyltransferase, EC 2.3.1.7
   (9E)-octadecenoyl-CoA + L-carnitine <-> (9E)-octadecenoylcarnitine + CoA  (mitochondria)
   Genes: CRAT or CPT2

47. HMR 2670
   L-carnitine [cytosol] + octadecenoylcarnitine(11) [mitochondria] <-> L-carnitine [mitochondria] + octadecenoylcarnitine(11) [cytosol]
   Genes: SLC22A9 or SLC22A1 or SLC25A20 or SLC25A29 or SLC22A4

48. Carnitine O-Acetyltransferase, EC 2.3.1.7
   (7Z)-octadecenoyl-CoA + L-carnitine <-> CoA + octadecenoylcarnitine(11)  (mitochondria)
   Genes: CRAT or CPT2

49. HMR 2673
   (6Z,9Z)-octadecadienoylcarnitine [cytosol] + L-carnitine [mitochondria] <-> (6Z,9Z)-octadecadienoylcarnitine [mitochondria] + L-carnitine [cytosol]
   Genes: SLC22A9 or SLC22A1 or SLC25A20 or SLC25A29 or SLC22A4

50. HMR_2674, EC 2.3.1.7
   (6Z,9Z)-octadecadienoyl-CoA + L-carnitine <-> (6Z,9Z)-octadecadienoylcarnitine + CoA  (mitochondria)
   Genes: CRAT or CPT2

51. HMR 2676
   L-carnitine [cytosol] + nonadecanoylcarnitine [mitochondria] <-> L-carnitine [mitochondria] + nonadecanoylcarnitine [cytosol]
   Genes: SLC22A9 or SLC22A1 or SLC25A20 or SLC25A29 or SLC22A4

52. Carnitine O-Acetyltransferase, EC 2.3.1.7
   CoA + nonadecanoylcarnitine <-> L-carnitine + nonadecanoyl-CoA  (mitochondria)
   Genes: CRAT or CPT2

53. HMR 2679
   eicosanoylcarnitine [mitochondria] + L-carnitine [cytosol] <-> eicosanoylcarnitine [cytosol] + L-carnitine [mitochondria]
   Genes: SLC22A9 or SLC22A1 or SLC25A20 or SLC25A29 or SLC22A4

54. HMR_2680, EC 2.3.1.7
   CoA + eicosanoylcarnitine <-> eicosanoyl-CoA + L-carnitine  (mitochondria)
   Genes: CRAT or CPT2

55. HMR 2682
   eicosenoylcarnitine(7) [mitochondria] + L-carnitine [cytosol] <-> eicosenoylcarnitine(7) [cytosol] + L-carnitine [mitochondria]
   Genes: SLC22A9 or SLC22A1 or SLC25A20 or SLC25A29 or SLC22A4

56. Carnitine O-Acetyltransferase, EC 2.3.1.7
   (13Z)-eicosenoyl-CoA + L-carnitine <-> CoA + eicosenoylcarnitine(7)  (mitochondria)
   Genes: CRAT or CPT2

57. HMR 2685
   eicosenoylcarnitine(9) [mitochondria] + L-carnitine [cytosol] <-> eicosenoylcarnitine(9) [cytosol] + L-carnitine [mitochondria]
   Genes: SLC22A9 or SLC22A1 or SLC25A20 or SLC25A29 or SLC22A4

58. Carnitine O-Acetyltransferase, EC 2.3.1.7
   (11Z)-eicosenoyl-CoA + L-carnitine <-> CoA + eicosenoylcarnitine(9)  (mitochondria)
   Genes: CRAT or CPT2

59. HMR 2688
   eicosenoylcarnitine(11) [mitochondria] + L-carnitine [cytosol] <-> eicosenoylcarnitine(11) [cytosol] + L-carnitine [mitochondria]
   Genes: SLC22A9 or SLC22A1 or SLC25A20 or SLC25A29 or SLC22A4

60. Carnitine O-Acetyltransferase, EC 2.3.1.7
   9-eicosenoyl-CoA + L-carnitine <-> CoA + eicosenoylcarnitine(11)  (mitochondria)
   Genes: CRAT or CPT2

61. HMR 2691
   (8Z,11Z)-eicosadienoylcarnitine [cytosol] + L-carnitine [mitochondria] <-> (8Z,11Z)-eicosadienoylcarnitine [mitochondria] + L-carnitine [cytosol]
   Genes: SLC22A9 or SLC22A1 or SLC25A20 or SLC25A29 or SLC22A4

62. Carnitine O-Acetyltransferase, EC 2.3.1.7
   (8Z,11Z)-eicosadienoyl-CoA + L-carnitine <-> (8Z,11Z)-eicosadienoylcarnitine + CoA  (mitochondria)
   Genes: CRAT or CPT2

63. HMR 2695
   (5Z,8Z,11Z)-eicosatrienoylcarnitine [cytosol] + L-carnitine [mitochondria] <-> (5Z,8Z,11Z)-eicosatrienoylcarnitine [mitochondria] + L-carnitine [cytosol]
   Genes: SLC22A9 or SLC22A1 or SLC25A20 or SLC25A29 or SLC22A4

64. Carnitine O-Acetyltransferase, EC 2.3.1.7
   (5Z,8Z,11Z)-eicosatrienoyl-CoA + L-carnitine <-> (5Z,8Z,11Z)-eicosatrienoylcarnitine + CoA  (mitochondria)
   Genes: CRAT or CPT2

65. HMR 2700
   heneicosanoylcarnitine [mitochondria] + L-carnitine [cytosol] <-> heneicosanoylcarnitine [cytosol] + L-carnitine [mitochondria]
   Genes: SLC22A9 or SLC22A1 or SLC25A20 or SLC25A29 or SLC22A4

66. Carnitine O-Acetyltransferase, EC 2.3.1.7
   CoA + heneicosanoylcarnitine <-> heneicosanoyl-CoA + L-carnitine  (mitochondria)
   Genes: CRAT or CPT2

67. HMR 2703
   docosanoylcarnitine [mitochondria] + L-carnitine [cytosol] <-> docosanoylcarnitine [cytosol] + L-carnitine [mitochondria]
   Genes: SLC22A9 or SLC22A1 or SLC25A20 or SLC25A29 or SLC22A4

68. Carnitine O-Acetyltransferase, EC 2.3.1.7
   CoA + docosanoylcarnitine <-> docosanoyl-CoA + L-carnitine  (mitochondria)
   Genes: CRAT or CPT2

69. HMR 2706
   docosenoylcarnitine [mitochondria] + L-carnitine [cytosol] <-> docosenoylcarnitine [cytosol] + L-carnitine [mitochondria]
   Genes: SLC22A9 or SLC22A1 or SLC25A20 or SLC25A29 or SLC22A4

70. Carnitine O-Acetyltransferase, EC 2.3.1.7
   (13Z)-docosenoyl-CoA + L-carnitine <-> CoA + docosenoylcarnitine  (mitochondria)
   Genes: CRAT or CPT2

71. HMR 2709
   docosenoylcarnitine(11) [mitochondria] + L-carnitine [cytosol] <-> docosenoylcarnitine(11) [cytosol] + L-carnitine [mitochondria]
   Genes: SLC22A9 or SLC22A1 or SLC25A20 or SLC25A29 or SLC22A4

72. Carnitine O-Acetyltransferase, EC 2.3.1.7
   (11Z)-docosenoyl-CoA + L-carnitine <-> CoA + docosenoylcarnitine(11)  (mitochondria)
   Genes: CRAT or CPT2

73. HMR 2712
   L-carnitine [cytosol] + octadecatrienoylcarnitine [mitochondria] <-> L-carnitine [mitochondria] + octadecatrienoylcarnitine [cytosol]
   Genes: SLC22A9 or SLC22A1 or SLC25A20 or SLC25A29 or SLC22A4

74. Carnitine O-Acetyltransferase, EC 2.3.1.7
   CoA + octadecatrienoylcarnitine <-> L-carnitine + linolenoyl-CoA  (mitochondria)
   Genes: CRAT or CPT2

75. HMR 2715
   (6Z,9Z,12Z,15Z)-octadecatetraenoylcarnitine [cytosol] + L-carnitine [mitochondria] <-> (6Z,9Z,12Z,15Z)-octadecatetraenoylcarnitine [mitochondria] + L-carnitine [cytosol]
   Genes: SLC22A9 or SLC22A1 or SLC25A20 or SLC25A29 or SLC22A4

76. HMR_2716, EC 2.3.1.7
   (6Z,9Z,12Z,15Z)-octadecatetraenoyl-CoA + L-carnitine <-> (6Z,9Z,12Z,15Z)-octadecatetraenoylcarnitine + CoA  (mitochondria)
   Genes: CRAT or CPT2

77. HMR 2718
   (8Z,11Z,14Z,17Z)-eicosatetraenoylcarnitine [cytosol] + L-carnitine [mitochondria] <-> (8Z,11Z,14Z,17Z)-eicosatetraenoylcarnitine [mitochondria] + L-carnitine [cytosol]
   Genes: SLC22A9 or SLC22A1 or SLC25A20 or SLC25A29 or SLC22A4

78. HMR_2719, EC 2.3.1.7
   (8Z,11Z,14Z,17Z)-eicosatetraenoyl-CoA + L-carnitine <-> (8Z,11Z,14Z,17Z)-eicosatetraenoylcarnitine + CoA  (mitochondria)
   Genes: CRAT or CPT2

79. HMR 2722
   (5Z,8Z,11Z,14Z,17Z)-eicosapentaenoylcarnitine [cytosol] + L-carnitine [mitochondria] <-> (5Z,8Z,11Z,14Z,17Z)-eicosapentaenoylcarnitine [mitochondria] + L-carnitine [cytosol]
   Genes: SLC22A9 or SLC22A1 or SLC25A20 or SLC25A29 or SLC22A4

80. HMR_2724, EC 2.3.1.7
   (5Z,8Z,11Z,14Z,17Z)-eicosapentaenoyl-CoA + L-carnitine <-> (5Z,8Z,11Z,14Z,17Z)-eicosapentaenoylcarnitine + CoA  (mitochondria)
   Genes: CRAT or CPT2

81. HMR 2727
   (7Z,10Z,13Z,16Z,19Z)-docosapentaenoylcarnitine [cytosol] + L-carnitine [mitochondria] <-> (7Z,10Z,13Z,16Z,19Z)-docosapentaenoylcarnitine [mitochondria] + L-carnitine [cytosol]
   Genes: SLC22A9 or SLC22A1 or SLC25A20 or SLC25A29 or SLC22A4

82. HMR_2729, EC 2.3.1.7
   (7Z,10Z,13Z,16Z,19Z)-docosapentaenoyl-CoA + L-carnitine <-> (7Z,10Z,13Z,16Z,19Z)-docosapentaenoylcarnitine + CoA  (mitochondria)
   Genes: CRAT or CPT2

83. HMR 2731
   docosahexaenoylcarnitine [mitochondria] + L-carnitine [cytosol] <-> docosahexaenoylcarnitine [cytosol] + L-carnitine [mitochondria]
   Genes: SLC22A9 or SLC22A1 or SLC25A20 or SLC25A29 or SLC22A4

84. HMR_2732, EC 2.3.1.7
   (4Z,7Z,10Z,13Z,16Z,19Z)-docosahexaenoyl-CoA + L-carnitine <-> CoA + docosahexaenoylcarnitine  (mitochondria)
   Genes: CRAT or CPT2

85. HMR 2734
   (11Z,14Z,17Z)-eicosatrienoylcarnitine [cytosol] + L-carnitine [mitochondria] <-> (11Z,14Z,17Z)-eicosatrienoylcarnitine [mitochondria] + L-carnitine [cytosol]
   Genes: SLC22A9 or SLC22A1 or SLC25A20 or SLC25A29 or SLC22A4

86. Carnitine O-Acetyltransferase, EC 2.3.1.7
   (11Z,14Z,17Z)-eicosatrienoyl-CoA + L-carnitine <-> (11Z,14Z,17Z)-eicosatrienoylcarnitine + CoA  (mitochondria)
   Genes: CRAT or CPT2

87. HMR 2737
   13,16,19-docosatrienoylcarnitine [cytosol] + L-carnitine [mitochondria] <-> 13,16,19-docosatrienoylcarnitine [mitochondria] + L-carnitine [cytosol]
   Genes: SLC22A9 or SLC22A1 or SLC25A20 or SLC25A29 or SLC22A4

88. Carnitine O-Acetyltransferase, EC 2.3.1.7
   13,16,19-docosatrienoyl-CoA + L-carnitine <-> 13,16,19-docosatrienoylcarnitine + CoA  (mitochondria)
   Genes: CRAT or CPT2

89. HMR 2740
   10,13,16,19-docosatetraenoylcarnitine [cytosol] + L-carnitine [mitochondria] <-> 10,13,16,19-docosatetraenoylcarnitine [mitochondria] + L-carnitine [cytosol]
   Genes: SLC22A9 or SLC22A1 or SLC25A20 or SLC25A29 or SLC22A4

90. Carnitine O-Acetyltransferase, EC 2.3.1.7
   10,13,16,19-docosatetraenoyl-CoA + L-carnitine <-> 10,13,16,19-docosatetraenoylcarnitine + CoA  (mitochondria)
   Genes: CRAT or CPT2

91. HMR_2744
   L-carnitine [cytosol] + linoleic-carnitine [mitochondria] <-> L-carnitine [mitochondria] + linoleic-carnitine [cytosol]
   Genes: SLC22A9 or SLC22A1 or SLC25A20 or SLC25A29 or SLC22A4

92. HMR_2748
   gamma-linolenoylcarnitine [mitochondria] + L-carnitine [cytosol] <-> gamma-linolenoylcarnitine [cytosol] + L-carnitine [mitochondria]
   Genes: SLC22A9 or SLC22A1 or SLC25A20 or SLC25A29 or SLC22A4

93. HMR_2750, EC 2.3.1.7
   CoA + gamma-linolenoylcarnitine <-> gamma-linolenoyl-CoA + L-carnitine  (mitochondria)
   Genes: CRAT or CPT2

94. HMR 2753
   eicosatrienoylcarnitine [mitochondria] + L-carnitine [cytosol] <-> eicosatrienoylcarnitine [cytosol] + L-carnitine [mitochondria]
   Genes: SLC22A9 or SLC22A1 or SLC25A20 or SLC25A29 or SLC22A4

95. HMR_2754, EC 2.3.1.7
   CoA + eicosatrienoylcarnitine <-> dihomo-gamma-linolenoyl-CoA + L-carnitine  (mitochondria)
   Genes: CRAT or CPT2

96. HMR 2757
   arachidonyl-carnitine [mitochondria] + L-carnitine [cytosol] <-> arachidonyl-carnitine [cytosol] + L-carnitine [mitochondria]
   Genes: SLC22A9 or SLC22A1 or SLC25A20 or SLC25A29 or SLC22A4

97. HMR_2758, EC 2.3.1.7
   arachidonyl-carnitine + CoA <-> arachidonyl-CoA + L-carnitine  (mitochondria)
   Genes: CRAT or CPT2

98. HMR 2760
   L-carnitine [cytosol] + ocosatetraenoylcarnitine [mitochondria] <-> L-carnitine [mitochondria] + ocosatetraenoylcarnitine [cytosol]
   Genes: SLC22A9 or SLC22A1 or SLC25A20 or SLC25A29 or SLC22A4

99. HMR_2761, EC 2.3.1.7
   (7Z,10Z,13Z,16Z)-docosatetraenoyl-CoA + L-carnitine <-> CoA + ocosatetraenoylcarnitine  (mitochondria)
   Genes: CRAT or CPT2

100. HMR 2764
   (4Z,7Z,10Z,13Z,16Z)-docosapentaenoylcarnitine [cytosol] + L-carnitine [mitochondria] <-> (4Z,7Z,10Z,13Z,16Z)-docosapentaenoylcarnitine [mitochondria] + L-carnitine [cytosol]
   Genes: SLC22A9 or SLC22A1 or SLC25A20 or SLC25A29 or SLC22A4

101. HMR_2766, EC 2.3.1.7
   (4Z,7Z,10Z,13Z,16Z)-docosapentaenoyl-CoA + L-carnitine <-> (4Z,7Z,10Z,13Z,16Z)-docosapentaenoylcarnitine + CoA  (mitochondria)
   Genes: CRAT or CPT2

102. HMR 2769
   eicosadienoylcarnitine [mitochondria] + L-carnitine [cytosol] <-> eicosadienoylcarnitine [cytosol] + L-carnitine [mitochondria]
   Genes: SLC22A9 or SLC22A1 or SLC25A20 or SLC25A29 or SLC22A4

103. Carnitine O-Acetyltransferase, EC 2.3.1.7
   (11Z,14Z)-eicosadienoyl-CoA + L-carnitine <-> CoA + eicosadienoylcarnitine  (mitochondria)
   Genes: CRAT or CPT2

104. HMR 2772
   (13Z,16Z)-docosadienoylcarnitine [cytosol] + L-carnitine [mitochondria] <-> (13Z,16Z)-docosadienoylcarnitine [mitochondria] + L-carnitine [cytosol]
   Genes: SLC22A9 or SLC22A1 or SLC25A20 or SLC25A29 or SLC22A4

105. Carnitine O-Acetyltransferase, EC 2.3.1.7
   (13Z,16Z)-docosadienoyl-CoA + L-carnitine <-> (13Z,16Z)-docosadienoylcarnitine + CoA + H+  (mitochondria)
   Genes: CRAT or CPT2

106. HMR 2775
   10,13,16-docosatrienoylcarnitine [cytosol] + L-carnitine [mitochondria] <-> 10,13,16-docosatrienoylcarnitine [mitochondria] + L-carnitine [cytosol]
   Genes: SLC22A9 or SLC22A1 or SLC25A20 or SLC25A29 or SLC22A4

107. Carnitine O-Acetyltransferase, EC 2.3.1.7
   10,13,16-docosatrienoyl-CoA + L-carnitine <-> 10,13,16-docosatrienoylcarnitine + CoA  (mitochondria)
   Genes: CRAT or CPT2

108. HMR 3520
   4,8-dimethylnonanoylcarnitine [cytosol] + L-carnitine [mitochondria] <-> 4,8-dimethylnonanoylcarnitine [mitochondria] + L-carnitine [cytosol]

109. HMR_3519
   4(R),8-dimethyl-nonanoyl-CoA + L-carnitine <-> 4,8-dimethylnonanoylcarnitine + CoA  (mitochondria)

110. HMR 8418
   2,6-dimethylheptanoyl-carnitine [cytosol] + L-carnitine [mitochondria] <-> 2,6-dimethylheptanoyl-carnitine [mitochondria] + L-carnitine [cytosol]

111. HMR_8417
   2(S),6-dimethyl-heptanoyl-CoA + L-carnitine <-> 2,6-dimethylheptanoyl-carnitine + CoA  (mitochondria)

112. HMR_2745, EC 2.3.1.7
   CoA + linoleic-carnitine -> L-carnitine + linoleoyl-CoA  (mitochondria)
   Genes: CRAT or CPT2

Genes: SLC25A20, CRAT, CPT2, CROT, SLC25A29, SLC22A9, SLC22A1, SLC22A4

Subsystem: Carnitine shuttle (mitochondrial)